Alanine, aspartate and glutamate metabolism in an organism or community that the file does not name
Subsystem of new_model_v2 (LewisLabUCSD/celegans_reconciliation), a genome-scale metabolic model of an organism or community that the file does not name. It holds 22 reactions and 30 genes.

reaction | equation | compartment | EC | gene rule | PMID
D-Aspartate:oxygen oxidoreductase (deaminating) | H2O + D-Aspartate + O2 -> Oxaloacetate + Hydrogen peroxide + Ammonium | cytosol | - | C47A10.5 or F18E3.7 or F20H11.5 | -
L-Aspartate:2-oxoglutarate aminotransferase | 2-Oxoglutarate + L-Aspartate <-> Oxaloacetate + L-Glutamate | cytosol | - | T01C8.4 or T01C8.5 or C14E2.2 | -
L-glutamate 1-carboxy-lyase (4-aminobutanoate-forming) | H+ + L-Glutamate -> CO2 + 4-Aminobutanoate | cytosol | - | Y37D8A.23 | -
L-Glutamate:ammonia ligase (ADP-forming) | ATP + L-Glutamate + Ammonium -> ADP + H+ + Phosphate + L-Glutamine | cytosol | - | C45B2.5 or K03H1.1 or Y105C5B.28 or F26D10.10 or C28D4.3 | -
L-Glutamate:NADP+ oxidoreductase (transaminating) | H+ + NADPH + 2-Oxoglutarate + L-Glutamine -> NADP+ + 2 L-Glutamate | cytosol | - | W07E11.1 | -
L-Glutamate:NADP+ oxidoreductase (deaminating) | H2O + NADP+ + L-Glutamate <-> H+ + NADPH + 2-Oxoglutarate + Ammonium | cytosol | - | W07E11.1 | -
L-Glutamate:NAD+ oxidoreductase (transaminating) | H+ + NADH + 2-Oxoglutarate + L-Glutamine -> NAD+ + 2 L-Glutamate | cytosol | - | W07E11.1 | -
L-glutamine:D-fructose-6-phosphate isomerase (deaminating) | D-Fructose 6-phosphate + L-Glutamine -> L-Glutamate + D-Glucosamine 6-phosphate | cytosol | - | gY67H2A.8 or gW02A2.1 | -
L-Glutamine amidohydrolase | H2O + L-Glutamine -> L-Glutamate + Ammonium | cytosol | - | C09F9.3 or DH11.1 or F30F8.2 | -
L-aspartate:L-glutamine amido-ligase (AMP-forming) | ATP + H2O + L-Glutamine + L-Aspartate -> H+ + AMP + Diphosphate + L-Glutamate + L-Asparagine | cytosol | - | F25G6.6 or M02D8.4 | -
L-Asparagine amidohydrolase | H2O + L-Asparagine -> Ammonium + L-Aspartate | cytosol | - | C27A7.5 | -
(S)-1-pyrroline-5-carboxylate:NAD+ oxidoreductase | NAD+ + 2 H2O + 1-Pyrroline-5-carboxylate -> NADH + H+ + L-Glutamate | mitochondrion | - | F56D12.1 | -
L-glutamate:NAD+ oxidoreductase (deaminating) | NAD+ + H2O + L-Glutamate <-> NADH + H+ + 2-Oxoglutarate + Ammonium | mitochondrion | - | ZK829.4 | -
L-Glutamate:NADP+ oxidoreductase (deaminating) | H2O + NADP+ + L-Glutamate <-> H+ + 2-Oxoglutarate + NADPH + Ammonium | mitochondrion | - | ZK829.4 | -
L-Aspartate:2-oxoglutarate aminotransferase | 2-Oxoglutarate + L-Aspartate <-> Oxaloacetate + L-Glutamate | mitochondrion | - | C44E4.3 or C14F11.1 | -
4-aminobutanoate:2-oxoglutarate aminotransferase | 2-Oxoglutarate + 4-Aminobutanoate <-> Succinic semialdehyde + L-Glutamate | mitochondrion | - | K04D7.3 | -
L-Alanine:2-oxoglutarate aminotransferase | 2-Oxoglutarate + L-Alanine <-> Pyruvate + L-Glutamate | mitochondrion | - | C32F10.8 | -
L-glutamate 1-carboxy-lyase (4-aminobutanoate-forming) | H+ + L-Glutamate -> CO2 + 4-Aminobutanoate | mitochondrion | - | Y37D8A.23 | -
L-Alanine:glyoxylate aminotransferase | L-Alanine + Glyoxylate <-> Pyruvate + Glycine | mitochondrion | - | T09B4.8 or T14D7.1 | -
Succinate-semialdehyde:NAD+ oxidoreductase | NAD+ + H2O + Succinic semialdehyde -> NADH + 2 H+ + Succinate | mitochondrion | - | F45H10.1 | -
(S)-1-pyrroline-5-carboxylate:NADP+ oxidoreductase | 2 H2O + NADP+ + 1-Pyrroline-5-carboxylate -> H+ + NADPH + L-Glutamate | mitochondrion | - | F56D12.1 | -
L-Alanine:glyoxylate aminotransferase | L-Alanine + Glyoxylate <-> Pyruvate + Glycine | cytosol | - | T09B4.8 or T14D7.1 | -